Pathway: Quorum sensing - Methanothermobacter sp. KEPCO-1
KEGG pathway metk02024
Organism: Methanothermobacter sp. KEPCO-1 (Prokaryotes > Archaea > Methanobacteriota > Methanothermobacter)
The steps and any description are KEGG's general ones. This genome's genes are matched to them by orthology.
Only part of this genome's gene assignments is listed here.
Class: Cellular Processes > Cellular community - prokaryotes

Quorum sensing (QS) is a regulatory system that allows bacteria to share information about cell density and adjust gene expression accordingly. All QS bacteria produce and release chemical signal molecules called autoinducers (AIs) that increase in concentration as a function of cell density. The most commonly studied AIs belong to one of the following three categories: acylated homoserine lactones, also referred to as AI-1, used by Gram-negative bacteria; peptide signals, used by Gram-positive bacteria; and AI-2, used by both Gram-negative and Gram-positive bacteria. QS can be divided into at least 4 steps: production of AIs by the bacterial cell; release of AIs, either actively or passively, into the surrounding environment; recognition of AIs by specific receptors; and leading to changes in gene regulation once they exceed a threshold concentration. The processes controlled by QS include virulence, competence, conjugation, antibiotic production, motility, sporulation, and biofilm formation.

Genes:
trpE (FVF72_03385): anthranilate synthase component I [K01657; EC 4.1.3.27]
secY (FVF72_01975): preprotein translocase subunit SecY [K03076]
ftsY (FVF72_03580): fused signal recognition particle receptor [K03110]
FVF72_09115: hypothetical protein [K20276]
